AGORA2 Escherichia coli DEC12D: Lipopolysaccharide biosynthesis
Organism: Escherichia coli DEC12D
31 reactions and 29 genes.

- phosphate + Sucrose ⇌ D-Fructose + D-Glucose 1-phosphate in the cytosol. Glucosyltransferase IV, reversible (EC 2.4.1.-), encoded by WP_000810484.1. MetaNetX MNXR79288.
- D-Arabinose 5-phosphate + H2O + Phosphoenolpyruvate ⇌ 3-Deoxy-D-manno-octulosonate 8-phosphate + phosphate in the cytosol. 3-deoxy-D-manno-octulosonic-acid 8-phosphate synthease, reversible (EC 2.5.1.55), encoded by BC90_RS17545. MetaNetX MNXR3176.
- H2O + 3-Deoxy-D-manno-octulosonate 8-phosphate → 3-Deoxy-D-manno-2-octulosonate + phosphate in the cytosol. 3-deoxy-manno-octulosonate-8-phosphatase (EC 3.1.3.45), encoded by BC90_RS06895. MetaNetX MNXR3175.
- CTP + 3-Deoxy-D-manno-2-octulosonate → CMP-3-deoxy-D-manno-octulosonate + Diphosphate in the cytosol. 3-deoxy-manno-octulosonate cytidylyltransferase (EC 2.7.7.38), encoded by (WP_000011600.1 or BC90_RS19630) or (BC90_RS16740 or BC90_RS24060 or WP_000922446.1). MetaNetX MNXR69298.
- CMP-3-deoxy-D-manno-octulosonate + KDO-lipid IV(A) ⇌ CMP + H+ + KDO(2)-lipid IV(A) in the cytosol. 3-deoxy-D-manno-octulosonic acid transferase (EC 2.4.99.13), no gene assigned. MetaNetX MNXR3620.
- Dodecanoyl-ACP (n-C12:0ACP) + KDO(2)-lipid IV(A) → acyl carrier protein + KDO(2)-lipid IV(A) with laurate in the cytosol. Endotoxin Synthesis (lauroyl transferase) (EC 2.3.1.-), encoded by BC90_RS18705 or BC90_RS11005 or BC90_RS20695 or BC90_RS14410. MetaNetX MNXR37169.
- KDO(2)-lipid IV(A) with laurate + Myristoyl-ACP (n-C14:0ACP) → acyl carrier protein + KDO(2)-lipid (A) in the cytosol. Endotoxin Synthesis (myristoyl transferase) (EC 2.3.1.-), no gene assigned. MetaNetX MNXR26675.
- ADP-L-glycero-D-manno-heptose + KDO(2)-lipid (A) → ADP + H+ + heptosyl-kdo2-lipidA in the cytosol. heptosyltransferase I (LPS core synthesis) (EC 2.4.1.-), encoded by BC90_RS03870. MetaNetX MNXR2941.
- ADP-L-glycero-D-manno-heptose + heptosyl-kdo2-lipidA → ADP + H+ + heptosyl-heptosyl-kdo2-lipidA in the cytosol. heptosyltransferase II (LPS core synthesis) (EC 2.4.1.-), encoded by BC90_RS03865. MetaNetX MNXR2942.
- ATP + heptosyl-heptosyl-kdo2-lipidA → ADP + H+ + phospho-heptosyl-heptosyl-kdo2-lipidA in the cytosol. LPS heptose kinase I (LPS core synthesis) (EC 2.7.1.166), encoded by BC90_RS03890. MetaNetX MNXR69227.
- ADP-L-glycero-D-manno-heptose + phospho-heptosyl-heptosyl-kdo2-lipidA → ADP + H+ + heptosyl-phospho-heptosyl-heptosyl-kdo2-lipidA in the cytosol. heptosyltransferase III (LPS core synthesis) (EC 2.4.1.-), no gene assigned. MetaNetX MNXR83108.
- ATP + heptosyl-phospho-heptosyl-heptosyl-kdo2-lipidA → ADP + H+ + phospho-heptosyl-phospho-heptosyl-heptosyl-kdo2-lipidA in the cytosol. LPS heptose kinase II (LPS core synthesis) (EC 2.7.1.167), no gene assigned. MetaNetX MNXR69228.
- CMP-3-deoxy-D-manno-octulosonate + phospho-heptosyl-phospho-heptosyl-heptosyl-kdo2-lipidA → CMP + H+ + kdo-phospho-heptosyl-phospho-heptosyl-heptosyl-kdo2-lipidA in the cytosol. 3-deoxy-D-manno-octulosonic acid transferase III (LPS core biosynthesis) (EC 2.4.99.12), no gene assigned. MetaNetX MNXR69478.
- dTDP-L-rhamnose + kdo-phospho-heptosyl-phospho-heptosyl-heptosyl-kdo2-lipidA → dTDP + H+ + inner core oligosaccharide lipid A (E coli) in the cytosol. rhamnosyltransferase I (LPS core biosynthesis) (EC 2.4.1.-), no gene assigned. MetaNetX MNXR94267.
- inner core oligosaccharide lipid A (E coli) + UDPglucose → glucosyl-inner core oligosaccharide lipid A + H+ + UDP in the cytosol. glucosyltransferase I (LPS core synthesis) (EC 2.4.1.-), encoded by BC90_RS03895. MetaNetX MNXR94192.
- glucosyl-inner core oligosaccharide lipid A + UDPglucose → galactosyl-glucosyl-inner core oligosaccharide lipid A + H+ + UDP in the cytosol. galactosyltransferase I (LPS core synthesis) (EC 2.4.1.-), no gene assigned. MetaNetX MNXR69104.
- galactosyl-glucosyl-inner core oligosaccharide lipid A + UDPglucose → glucosyl-galactosyl-glucosyl-inner core oligosaccharide lipid A + H+ + UDP in the cytosol. glucosyltransferase II (LPS core synthesis) (EC 2.4.1.-), encoded by BC90_RS03885. MetaNetX MNXR69158.
- glucosyl-galactosyl-glucosyl-inner core oligosaccharide lipid A + UDPglucose → glucosyl-glucosyl-galactosyl-glucosyl-inner core oligosaccharide lipid A + H+ + UDP in the cytosol. glucosyltransferase III (LPS core synthesis) (EC 2.4.1.-), no gene assigned. MetaNetX MNXR69159.
- ADP-L-glycero-D-manno-heptose + glucosyl-glucosyl-galactosyl-glucosyl-inner core oligosaccharide lipid A → ADP + core oligosaccharide lipid A + H+ in the cytosol. heptosyltransferase IV (LPS core synthesis) (EC 2.4.1.56), encoded by BC90_RS03880. MetaNetX MNXR83109.
- CMP-3-deoxy-D-manno-octulosonate + 2,3,23-Tetrakis(beta-hydroxymyristoyl)-D-glucosaminyl-1,6-beta-D-glucosamine 1,4-bisphosphate → CMP + H+ + KDO-lipid IV(A) in the cytosol. 3-deoxy-D-manno-octulosonic acid transferase (EC 2.4.99.12), no gene assigned. MetaNetX MNXR3619.
- Sedoheptulose 7-phosphate ⇌ D-Glycero-D-manno-heptose 7-phosphate in the cytosol. sedoheptulose 7-phosphate isomerase (reversible) (EC 5.3.1.-), no gene assigned. MetaNetX MNXR19002.
- ATP + D-Glycero-D-manno-heptose 7-phosphate → ADP + D-Glycero-D-manno-heptose 1,7-bisphosphate + H+ in the cytosol. D-glycero-D-manno-heptose 7-phosphate kinase (EC 2.7.1.167, 2.7.7.70), no gene assigned. MetaNetX MNXR58824.
- D-Glycero-D-manno-heptose 1,7-bisphosphate + H2O → D-Glycero-D-manno-heptose 1-phosphate + phosphate in the cytosol. D-glycero-D-manno-heptose 1,7-bisphosphate phosphatase (EC 3.1.3.82, 3.1.3.83), encoded by BC90_RS23925. MetaNetX MNXR2786.
- ATP + D-Glycero-D-manno-heptose 1-phosphate + H+ → ADP-D-glycero-D-manno-heptose + Diphosphate in the cytosol. D-glycero-D-manno-hepose 1-phosphate adenyltransferase (EC 2.7.1.167, 2.7.7.70), no gene assigned. MetaNetX MNXR74523.
- ADP-D-glycero-D-manno-heptose → ADP-L-glycero-D-manno-heptose in the cytosol. ADP-D-glycero-D-manno-heptose epimerase (EC 5.1.3.20), encoded by BC90_RS03860 or WP_001300022.1. MetaNetX MNXR74422.
- dTDP-4-dehydro-6-deoxy-L-mannose(2-) + H+ + NADPH ⇌ dTDP-L-rhamnose + NADP+ in the cytosol. dTDP-4-dehydrorhamnose reductase, reversible (EC 1.1.1.133), no gene assigned. MetaNetX MNXR69950.
- H2O + UDP-3-O-(3-hydroxytetradecanoyl)-N-acetylglucosamine → Acetate + UDP-3-O-(3-hydroxytetradecanoyl)-D-glucosamine in the cytosol. UDP-3-O-acetylglucosamine deacetylase (EC 3.5.1.108), encoded by WP_000595485.1 or BC90_RS24440. MetaNetX MNXR56025.
- (R)-3-Hydroxytetradecanoyl-[acyl-carrier protein] + UDP-3-O-(3-hydroxytetradecanoyl)-D-glucosamine → acyl carrier protein + H+ + UDP-2,3-bis(3-hydroxytetradecanoyl)glucosamine in the cytosol. UDP-3-O-(3-hydroxymyristoyl)glucosamine acyltransferase (EC 2.3.1.191), encoded by BC90_RS24040. MetaNetX MNXR38093.
- 2,3-Bis(3-hydroxytetradecanoyl)-beta-D-glucosaminyl 1-phosphate + UDP-2,3-bis(3-hydroxytetradecanoyl)glucosamine → H+ + Lipid A Disaccharide + UDP in the cytosol. Lipid A disaccaride synthase (EC 2.4.1.182), encoded by BC90_RS24025 or WP_000139659.1. MetaNetX MNXR55674.
- ATP + Lipid A Disaccharide → ADP + H+ + 2,3,23-Tetrakis(beta-hydroxymyristoyl)-D-glucosaminyl-1,6-beta-D-glucosamine 1,4-bisphosphate in the cytosol. Tetraacyldisaccharide 4kinase (EC 2.7.1.130), encoded by WP_000570563.1 or BC90_RS19650. MetaNetX MNXR5010.
- H2O + UDP-2,3-bis(3-hydroxytetradecanoyl)glucosamine → 2 H+ + 2,3-Bis(3-hydroxytetradecanoyl)-beta-D-glucosaminyl 1-phosphate + UMP in the cytosol. UDP-sugar hydrolase (EC 3.6.1.45), encoded by BC90_RS22185. MetaNetX MNXR5314.